# De Novo Triacylglycerol Biosynthesis TG(14:1(9Z)/20:4(5Z,8Z,11Z,14Z)/20:2(11Z,14Z)) (SMP0159167)

Organism: Bos taurus
Category: Metabolite Pathway / Metabolic
Propagated by homology from SMP0032597

## Summary
A triglyceride (TG, triacylglycerol, TAG, or triacylglyceride) is an ester derived from glycerol and three fatty acids. Triglycerides are the main constituents of body fat in humans and other animals, as well as vegetable fat. They are also present in the blood to enable the bidirectional transference of adipose fat and blood glucose from the liver, and are a major component of human skin oils. (Wikipedia) De novo biosynthesis of triglycerides is also known as the phosphatidic acid pathway, and it is mainly associated with the liver and adipose tissue. All membrane-localized enzymes are coloured dark green in the image. First, dihydroxyacetone phosphate (or glycerone phosphate) from glycolysis is used by the cytosolic enzyme glycerol-3-phosphate dehydrogenase [NAD(+)] to synthesize sn-glycerol 3-phosphate. Second, the mitochondrial outer membrane enzyme glycerol-3-phosphate acyltransferase esterifies an acyl-group to the sn-1 position of sn-glycerol 3-phosphate to form 1-acyl-sn-glycerol 3-phosphate (lysophosphatidic acid or LPA). The next three steps are localized to the endoplasmic reticulum membrane. The enzyme 1-acyl-sn-glycerol-3-phosphate acyltransferase converts LPA into phosphatidic acid (1,2-diacyl-sn-glycerol 3-phosphate) by esterifying an acyl-group to the sn-2 position of the glycerol backbone. Next, magnesium-dependent phosphatidate phosphatase catalyzes the conversion of phosphatidic acid into diacylglycerol. Last, the enzyme diacylglycerol O-acyltransferase synthesizes triacylglycerol from diacylglycerol and a fatty acyl-CoA.

## Reactions among these elements
1. Dihydroxyacetone phosphate + NADH => Glycerol 3-phosphate + NAD; enzyme: Glycerol-3-phosphate dehydrogenase [NAD(+)], cytoplasmic (GPD1)
2. Myristoleoyl-CoA + Glycerol 3-phosphate => Coenzyme A + LysoPA(14:1(9Z)/0:0); enzyme: Glycerol-3-phosphate acyltransferase (GNPAT)
3. LysoPA(14:1(9Z)/0:0) + Arachidonyl-CoA => Coenzyme A + PA(14:1(9Z)/20:4(5Z,8Z,11Z,14Z)); enzyme: 1-Acyl-sn-glycerol-3-phosphate acyltransferase (AGPAT1)
4. PA(14:1(9Z)/20:4(5Z,8Z,11Z,14Z)) + Water => DG(14:1(9Z)/20:4(5Z,8Z,11Z,14Z)/0:0) + Phosphate; enzyme: Phosphatidate phosphatase
5. DG(14:1(9Z)/20:4(5Z,8Z,11Z,14Z)/0:0) + Eicosadienoyl-CoA => TG(14:1(9Z)/20:4(5Z,8Z,11Z,14Z)/20:2(11Z,14Z)) + Coenzyme A; enzyme: Diacylglycerol O-acyltransferase

## Proteins
Glycerol-3-phosphate dehydrogenase [NAD(+)], cytoplasmic (GPD1, Q5EA88)

## Metabolites
Arachidonyl-CoA; Coenzyme A; DG(14:1(9Z)/20:4(5Z,8Z,11Z,14Z)/0:0); Dihydroxyacetone phosphate; Eicosadienoyl-CoA; Glycerol 3-phosphate; Hydrogen Ion; LysoPA(14:1(9Z)/0:0); Myristoleoyl-CoA; NAD; NADH; PA(14:1(9Z)/20:4(5Z,8Z,11Z,14Z)); Phosphate; TG(14:1(9Z)/20:4(5Z,8Z,11Z,14Z)/20:2(11Z,14Z)); Water

## References
PMID 16305752, PMID 16276094, PMID 11860120, PMID 19393038, PMID 11827942, PMID 12077321